One subsystem of AGORA2 Escherichia coli MP021552 11, a genome-scale metabolic model of Escherichia coli MP021552 11, version 2.01: 15 reactions and 23 genes.

- 6-Phospho-D-galactose ⇌ D-Tagatose 6-phosphate in the cytosol. galactose-6-phosphate isomerase (EC 5.3.1.26), encoded by ECMP02155211_RS02515 or WP_000151734.1.
- Galactitol 1-phosphate + NAD+ ⇌ H+ + NADH + D-Tagatose 6-phosphate in the cytosol. Galactitol-1-phosphate dehydrogenase (EC 1.1.1.251), encoded by (WP_000844208.1 or ECMP02155211_RS14145) or (ECMP02155211_RS14145 or WP_000844208.1).
- D-Galactonate → 2-Dehydro-3-deoxy-D-galactonate + H2O in the cytosol. galactonate dehydratase (EC 4.2.1.6), encoded by ECMP02155211_RS22250 or ECMP02155211_RS22250.
- 2-Dehydro-3-deoxy-D-galactonate + ATP → 2-Dehydro-3-deoxy-D-galactonate 6-phosphate + ADP + H+ in the cytosol. 2-dehydro-3-deoxygalactonokinase (EC 2.7.1.58), encoded by ECMP02155211_RS22260.
- 2-Dehydro-3-deoxy-D-galactonate 6-phosphate ⇌ Glyceraldehyde 3-phosphate + Pyruvate in the cytosol. 2-dehydro-3-deoxy-6-phosphogalactonate aldolase (EC 4.1.2.21), encoded by ECMP02155211_RS22255 or ECMP02155211_RS19050.
- D-Tagatose 1,6-biphosphate ⇌ Dihydroxyacetone phosphate + Glyceraldehyde 3-phosphate in the cytosol. Tagatose-bisphosphate aldolase (EC 4.1.2.40), encoded by ECMP02155211_RS19445.
- Galactitol 1-phosphate + NAD+ ⇌ L-Tagatose 6-phosphate + NADH in the cytosol. galactitol-1-phosphate:NAD+ oxidoreductase, encoded by ECMP02155211_RS14145 or WP_000844208.1.
- 3-Ketolactose + H2O ⇌ 3-Keto-beta-D-galactose + beta D-glucose in the cytosol. 3-Ketolactose galactohydrolase, encoded by WP_001371963.1 or ECMP02155211_RS03840.
- H2O + Lactose → D-Galactose + D-glucose in the cytosol. b-galactosidase (EC 3.2.1.23), encoded by (ECMP02155211_RS03840 or WP_001371963.1) or (ECMP02155211_RS03840 or WP_001371963.1).
- ATP + D-Galactose → ADP + D-galactopyranose 1-phosphate + H+ in the cytosol. Galactokinase (EC 2.7.1.6), encoded by ECMP02155211_RS05755 or WP_000053419.1.
- D-galactopyranose 1-phosphate + H+ + UTP ⇌ Diphosphate + UDP-D-galactose(2-) in the cytosol. Galactose-1-Phosphate Uridylyltransferase (EC 2.7.7.10, 2.7.7.64), encoded by ECMP02155211_RS05760 or WP_000191508.1.
- UDPglucose ⇌ UDP-D-galactose(2-) in the cytosol. UDPglucose 4-Epimerase (EC 5.1.3.2), encoded by WP_001265438.1 or ECMP02155211_RS05765 or ECMP02155211_RS13900.
- D-galactopyranose 1-phosphate + UDPglucose ⇌ D-Glucose 1-phosphate + UDP-D-galactose(2-) in the cytosol. UDPglucose-Hexose-1-Phosphate Uridylyltransferase (EC 2.7.7.12), no gene assigned.
- D-Glucose 1-phosphate + H+ + UTP ⇌ Diphosphate + UDPglucose in the cytosol. UTP-Glucose-1-Phosphate Uridylyltransferase (EC 2.7.7.9), encoded by ECMP02155211_RS08960 or ECMP02155211_RS13895 or WP_000718995.1 or ECMP02155211_RS01735.
- 1,4-Lactone + H2O ⇌ 4-Hydroxyacid + H+ in the cytosol. 1,4-Lactone hydroxyacylhydrolase, encoded by WP_000635545.1.

Genes: ECMP02155211_RS22260, ECMP02155211_RS22255, ECMP02155211_RS19050, ECMP02155211_RS02515, WP_000151734.1, ECMP02155211_RS22250, ECMP02155211_RS05755, WP_000053419.1, ECMP02155211_RS05760, WP_000191508.1, ECMP02155211_RS08960, ECMP02155211_RS13895, WP_000718995.1, ECMP02155211_RS01735, WP_000844208.1, ECMP02155211_RS14145, WP_001371963.1, ECMP02155211_RS03840, WP_000635545.1, ECMP02155211_RS19445, WP_001265438.1, ECMP02155211_RS05765, ECMP02155211_RS13900

Subsystem: Galactose metabolism